KBase model GCF_001548015.1: Transport
Organism: Methylobacterium aquaticum
69 reactions and 111 genes.
The model file names no subsystems; reactions are grouped by the subsystem or pathway that their identifiers have in BiGG, VMH, KEGG or MetaCyc, so a group may be only a fragment of its pathway.

1. Transport of dicarboxylates, extracellular (rxn05561_c0), EC 2.A.56.-.-
   H+ [extracellular space] + Fumarate [extracellular space] <=> H+ [cytosol] + Fumarate [cytosol]
   Genes: (Maq22A_RS21855 and Maq22A_RS08790 and Maq22A_RS26335 and Maq22A_RS16550 and Maq22A_RS14645) or (Maq22A_RS21875 and Maq22A_RS09120)

2. Transport of succinate, extracellular (rxn05654_c0), EC 2.A.56.-.-
   Succinate [extracellular space] + H+ [extracellular space] <=> Succinate [cytosol] + H+ [cytosol]
   Genes: (Maq22A_RS21855 and Maq22A_RS08790 and Maq22A_RS26335 and Maq22A_RS16550 and Maq22A_RS14645) or (Maq22A_RS21875 and Maq22A_RS09120)

3. L-methionine R-oxide transport via ABC system (rxn05614_c0)
   H2O [cytosol] + ATP [cytosol] + L-methionine R-oxide [extracellular space] => ADP [cytosol] + Phosphate [cytosol] + H+ [cytosol] + L-methionine R-oxide [cytosol]
   Genes: Maq22A_RS13470 and Maq22A_RS13465

4. Lead (Pb+2) ABC transporter (rxn10344_c0)
   H2O [cytosol] + ATP [cytosol] + Pb [cytosol] => ADP [cytosol] + Phosphate [cytosol] + H+ [cytosol] + Pb [extracellular space]
   Genes: Maq22A_RS29275 and Maq22A_RS13665 and Maq22A_RS24690 and Maq22A_RS29000

5. oligopeptide-transporting ATPase (rxn05542_c0), EC 3.6.3.23, 3.A.1.5.-
   H2O [cytosol] + ATP [cytosol] + L-alanylglycine [extracellular space] => ADP [cytosol] + Phosphate [cytosol] + H+ [cytosol] + L-alanylglycine [cytosol]
   Genes: (Maq22A_RS21050 and Maq22A_RS19175 and Maq22A_RS20960 and Maq22A_RS24760 and Maq22A_RS31445 and Maq22A_RS11160 and Maq22A_RS13230) or (Maq22A_RS09770 and Maq22A_RS07105 and Maq22A_RS16360) or (Maq22A_RS09655 and Maq22A_RS16365 and Maq22A_RS21045 and Maq22A_RS19180) or (Maq22A_RS24370 and Maq22A_RS27110 and Maq22A_RS21065 and Maq22A_RS16090 and Maq22A_RS03735 and Maq22A_RS33305) or (Maq22A_RS07095 and Maq22A_RS21290 and Maq22A_RS16350)

6. Dipeptide transport via ABC system (ala-thr) (rxn05545_c0), EC 3.A.1.5.-
   H2O [cytosol] + ATP [cytosol] + ala-L-Thr-L [extracellular space] => ADP [cytosol] + Phosphate [cytosol] + H+ [cytosol] + ala-L-Thr-L [cytosol]
   Genes: (Maq22A_RS21050 and Maq22A_RS19175 and Maq22A_RS24760 and Maq22A_RS20960 and Maq22A_RS31445 and Maq22A_RS11160 and Maq22A_RS13230) or (Maq22A_RS09770 and Maq22A_RS07105 and Maq22A_RS16360) or (Maq22A_RS09655 and Maq22A_RS16365 and Maq22A_RS21045 and Maq22A_RS19180) or (Maq22A_RS24370 and Maq22A_RS27110 and Maq22A_RS21065 and Maq22A_RS16090 and Maq22A_RS03735 and Maq22A_RS33305) or (Maq22A_RS07095 and Maq22A_RS21290 and Maq22A_RS16350)

7. phosphate ABC transporter permease protein (rxn11268_c0)
   PPi [cytosol] + H+ [cytosol] => PPi [extracellular space] + H+ [extracellular space]
   Genes: Maq22A_RS10055

8. Dipeptide transport via ABC system (ala-glu) (rxn05541_c0), EC 3.A.1.5.-
   H2O [cytosol] + ATP [cytosol] + ala-L-glu-L [extracellular space] => ADP [cytosol] + Phosphate [cytosol] + H+ [cytosol] + ala-L-glu-L [cytosol]
   Genes: (Maq22A_RS21050 and Maq22A_RS19175 and Maq22A_RS24760 and Maq22A_RS20960 and Maq22A_RS31445 and Maq22A_RS11160 and Maq22A_RS13230) or (Maq22A_RS09770 and Maq22A_RS07105 and Maq22A_RS16360) or (Maq22A_RS09655 and Maq22A_RS16365 and Maq22A_RS21045 and Maq22A_RS19180) or (Maq22A_RS24370 and Maq22A_RS27110 and Maq22A_RS21065 and Maq22A_RS16090 and Maq22A_RS03735 and Maq22A_RS33305) or (Maq22A_RS07095 and Maq22A_RS21290 and Maq22A_RS16350)

9. salicin transport via PEP:Pyr PTS (rxn05647_c0)
   Phosphoenolpyruvate [cytosol] + Salicin [extracellular space] <=> Pyruvate [cytosol] + Salicin-6P [cytosol]
   Genes: Maq22A_RS03170

10. Branched chain amino acid:H+ symporter (Leucine) (rxn05243_c0)
   H+ [extracellular space] + L-Leucine [extracellular space] <=> H+ [cytosol] + L-Leucine [cytosol]
   Genes: Maq22A_RS00415

11. oligopeptide-transporting ATPase (rxn05539_c0), EC 3.6.3.23, 3.A.1.5.-
   H2O [cytosol] + ATP [cytosol] + Cys-Gly [extracellular space] => ADP [cytosol] + Phosphate [cytosol] + H+ [cytosol] + Cys-Gly [cytosol]
   Genes: (Maq22A_RS21050 and Maq22A_RS19175 and Maq22A_RS24760 and Maq22A_RS20960 and Maq22A_RS31445 and Maq22A_RS11160 and Maq22A_RS13230) or (Maq22A_RS09770 and Maq22A_RS07105 and Maq22A_RS16360) or (Maq22A_RS09655 and Maq22A_RS16365 and Maq22A_RS21045 and Maq22A_RS19180) or (Maq22A_RS24370 and Maq22A_RS27110 and Maq22A_RS21065 and Maq22A_RS16090 and Maq22A_RS03735 and Maq22A_RS33305) or (Maq22A_RS07095 and Maq22A_RS21290 and Maq22A_RS16350)

12. Ammonia transport via diffusion (rxn05466_c0)
   NH3 [extracellular space] <=> NH3 [cytosol]
   Genes: Maq22A_RS12960

13. hexanesulfonate transport via ABC system (rxn05585_c0)
   H2O [cytosol] + ATP [cytosol] + hexanesulfonate [extracellular space] => ADP [cytosol] + Phosphate [cytosol] + H+ [cytosol] + hexanesulfonate [cytosol]
   Genes: Maq22A_RS22035 and Maq22A_RS00060 and Maq22A_RS32755 and Maq22A_RS10465 and Maq22A_RS05440 and Maq22A_RS10460 and Maq22A_RS10455 and Maq22A_RS22040 and Maq22A_RS15480 and Maq22A_RS05435 and Maq22A_RS25565

14. oligopeptide-transporting ATPase (rxn05535_c0), EC 3.6.3.23, 3.A.1.5.-
   H2O [cytosol] + ATP [cytosol] + Gly-Met [extracellular space] => ADP [cytosol] + Phosphate [cytosol] + H+ [cytosol] + Gly-Met [cytosol]
   Genes: (Maq22A_RS21050 and Maq22A_RS19175 and Maq22A_RS24760 and Maq22A_RS20960 and Maq22A_RS31445 and Maq22A_RS11160 and Maq22A_RS13230) or (Maq22A_RS09770 and Maq22A_RS07105 and Maq22A_RS16360) or (Maq22A_RS09655 and Maq22A_RS16365 and Maq22A_RS21045 and Maq22A_RS19180) or (Maq22A_RS24370 and Maq22A_RS27110 and Maq22A_RS21065 and Maq22A_RS16090 and Maq22A_RS03735 and Maq22A_RS33305) or (Maq22A_RS07095 and Maq22A_RS21290 and Maq22A_RS16350)

15. cytochrome oxidase bo3 (ubiquinol-8: 2.5 protons) (rxn10113_c0)
   0.5 O2 [cytosol] + 2.5 H+ [cytosol] + Ubiquinol-8 [cytosol] => H2O [cytosol] + 2.5 H+ [extracellular space] + Ubiquinone-8 [cytosol]
   Genes: Maq22A_RS07895 or Maq22A_RS07885 or Maq22A_RS07880 or Maq22A_RS07890 or (Maq22A_RS30195 and Maq22A_RS30190 and Maq22A_RS34360) or Maq22A_RS21160 or (Maq22A_RS27270 and Maq22A_RS27275)

16. Hexadecanoate transport via proton symport (rxn10162_c0)
   H+ [extracellular space] + Palmitate [extracellular space] <=> H+ [cytosol] + Palmitate [cytosol]
   Genes: Maq22A_RS05565

17. oligopeptide-transporting ATPase (rxn05533_c0), EC 3.6.3.23, 3.A.1.5.-
   H2O [cytosol] + ATP [cytosol] + ala-L-asp-L [extracellular space] => ADP [cytosol] + Phosphate [cytosol] + H+ [cytosol] + ala-L-asp-L [cytosol]
   Genes: (Maq22A_RS21050 and Maq22A_RS19175 and Maq22A_RS20960 and Maq22A_RS24760 and Maq22A_RS31445 and Maq22A_RS11160 and Maq22A_RS13230) or (Maq22A_RS09770 and Maq22A_RS07105 and Maq22A_RS16360) or (Maq22A_RS09655 and Maq22A_RS16365 and Maq22A_RS21045 and Maq22A_RS19180) or (Maq22A_RS24370 and Maq22A_RS27110 and Maq22A_RS21065 and Maq22A_RS16090 and Maq22A_RS03735 and Maq22A_RS33305) or (Maq22A_RS07095 and Maq22A_RS21290 and Maq22A_RS16350)

18. Branched chain amino acid:H+ symporter (Isoleucine) (rxn05244_c0)
   H+ [extracellular space] + L-Isoleucine [extracellular space] <=> H+ [cytosol] + L-Isoleucine [cytosol]
   Genes: Maq22A_RS00415

19. Gly-Phe ABC transporters (rxn12850_c0), EC 3.A.1.5.-
   H2O [cytosol] + ATP [cytosol] + Gly-Phe [extracellular space] => ADP [cytosol] + Phosphate [cytosol] + H+ [cytosol] + Gly-Phe [cytosol]
   Genes: (Maq22A_RS21050 and Maq22A_RS19175 and Maq22A_RS24760 and Maq22A_RS20960 and Maq22A_RS31445 and Maq22A_RS11160 and Maq22A_RS13230) or (Maq22A_RS09770 and Maq22A_RS07105 and Maq22A_RS16360) or (Maq22A_RS09655 and Maq22A_RS16365 and Maq22A_RS21045 and Maq22A_RS19180) or (Maq22A_RS24370 and Maq22A_RS27110 and Maq22A_RS21065 and Maq22A_RS16090 and Maq22A_RS03735 and Maq22A_RS33305) or (Maq22A_RS07095 and Maq22A_RS21290 and Maq22A_RS16350)

20. Butyro-betaine ABC transport (rxn05193_c0)
   H2O [cytosol] + ATP [cytosol] + Butyro-betaine [extracellular space] => ADP [cytosol] + Phosphate [cytosol] + H+ [cytosol] + Butyro-betaine [cytosol]
   Genes: Maq22A_RS13730 and Maq22A_RS13720

21. Gly-Cys ABC transporters (rxn12848_c0), EC 3.A.1.5.-
   H2O [cytosol] + ATP [cytosol] + Gly-Cys [extracellular space] => ADP [cytosol] + Phosphate [cytosol] + H+ [cytosol] + Gly-Cys [cytosol]
   Genes: (Maq22A_RS21050 and Maq22A_RS19175 and Maq22A_RS24760 and Maq22A_RS20960 and Maq22A_RS31445 and Maq22A_RS11160 and Maq22A_RS13230) or (Maq22A_RS09770 and Maq22A_RS07105 and Maq22A_RS16360) or (Maq22A_RS09655 and Maq22A_RS16365 and Maq22A_RS21045 and Maq22A_RS19180) or (Maq22A_RS24370 and Maq22A_RS27110 and Maq22A_RS21065 and Maq22A_RS16090 and Maq22A_RS03735 and Maq22A_RS33305) or (Maq22A_RS07095 and Maq22A_RS21290 and Maq22A_RS16350)

22. oligopeptide-transporting ATPase (rxn05547_c0), EC 3.6.3.23, 3.A.1.5.-
   H2O [cytosol] + ATP [cytosol] + Gly-Gln [extracellular space] => ADP [cytosol] + Phosphate [cytosol] + H+ [cytosol] + Gly-Gln [cytosol]
   Genes: (Maq22A_RS21050 and Maq22A_RS19175 and Maq22A_RS20960 and Maq22A_RS24760 and Maq22A_RS31445 and Maq22A_RS11160 and Maq22A_RS13230) or (Maq22A_RS09770 and Maq22A_RS07105 and Maq22A_RS16360) or (Maq22A_RS09655 and Maq22A_RS16365 and Maq22A_RS21045 and Maq22A_RS19180) or (Maq22A_RS24370 and Maq22A_RS27110 and Maq22A_RS21065 and Maq22A_RS16090 and Maq22A_RS03735 and Maq22A_RS33305) or (Maq22A_RS07095 and Maq22A_RS21290 and Maq22A_RS16350)

23. iron (III) dicitrate transport via ABC system (rxn05557_c0)
   H2O [cytosol] + ATP [cytosol] + 2 Citrate [extracellular space] + fe3 [extracellular space] => ADP [cytosol] + Phosphate [cytosol] + H+ [cytosol] + 2 Citrate [cytosol] + fe3 [cytosol]
   Genes: Maq22A_RS28570

24. ATP phosphohydrolase (vitamin B12-importing) (rxn05515_c0), EC 3.6.3.33
   H2O [cytosol] + ATP [cytosol] + Vitamin B12r [extracellular space] => ADP [cytosol] + Phosphate [cytosol] + H+ [cytosol] + Vitamin B12r [cytosol]
   Genes: Maq22A_RS10770

25. monosaccharide-transporting ATPase (rxn05549_c0), EC 3.6.3.17
   H2O [cytosol] + ATP [cytosol] + Thyminose [extracellular space] => ADP [cytosol] + Phosphate [cytosol] + H+ [cytosol] + Thyminose [cytosol]
   Genes: Maq22A_RS26950 and Maq22A_RS26945 and Maq22A_RS26975 and Maq22A_RS26970

26. Arsenate transporter (rxn05506_c0)
   Arsenate [cytosol] => Arsenate [extracellular space]
   Genes: Maq22A_RS22525 and Maq22A_RS33370

27. Inorganic phosphate transporter (rxn05312_c0), EC 2.A.20.-.-
   Phosphate [cytosol] + H+ [cytosol] => Phosphate [extracellular space] + H+ [extracellular space]
   Genes: Maq22A_RS10055

28. ZN2t4 (rxn05315_c0)
   Zn2+ [cytosol] + H+ [extracellular space] + K+ [extracellular space] <=> Zn2+ [extracellular space] + H+ [cytosol] + K+ [cytosol]
   Genes: Maq22A_RS15110 and Maq22A_RS21865 and Maq22A_RS29470 and Maq22A_RS29465 and Maq22A_RS29525

29. Gly-Try ABC transporters (rxn12851_c0), EC 3.A.1.5.-
   H2O [cytosol] + ATP [cytosol] + Gly-Tyr [extracellular space] => ADP [cytosol] + Phosphate [cytosol] + H+ [cytosol] + Gly-Tyr [cytosol]
   Genes: (Maq22A_RS21050 and Maq22A_RS19175 and Maq22A_RS24760 and Maq22A_RS20960 and Maq22A_RS31445 and Maq22A_RS11160 and Maq22A_RS13230) or (Maq22A_RS09770 and Maq22A_RS07105 and Maq22A_RS16360) or (Maq22A_RS09655 and Maq22A_RS16365 and Maq22A_RS21045 and Maq22A_RS19180) or (Maq22A_RS24370 and Maq22A_RS27110 and Maq22A_RS21065 and Maq22A_RS16090 and Maq22A_RS03735 and Maq22A_RS33305) or (Maq22A_RS07095 and Maq22A_RS21290 and Maq22A_RS16350)

30. Proton sodium antiport (rxn05209_c0)
   H+ [cytosol] + Na+ [extracellular space] <=> H+ [extracellular space] + Na+ [cytosol]
   Genes: (Maq22A_RS11975 and Maq22A_RS21375 and Maq22A_RS00295) or Maq22A_RS03370 or Maq22A_RS03370

31. Tetradecanoate transport via proton symport (rxn10163_c0)
   H+ [extracellular space] + Myristic acid [extracellular space] <=> H+ [cytosol] + Myristic acid [cytosol]
   Genes: Maq22A_RS05565

32. cobalt transport in/out via permease (no H+) (rxn10474_c0)
   Co2+ [cytosol] <=> Co2+ [extracellular space]
   Genes: Maq22A_RS26675 and Maq22A_RS16845 and Maq22A_RS30460

33. arsenobetaine transport in via ABC system (rxn05504_c0)
   H2O [cytosol] + ATP [cytosol] + ARSENOBETAINE [extracellular space] => ADP [cytosol] + Phosphate [cytosol] + H+ [cytosol] + ARSENOBETAINE [cytosol]
   Genes: Maq22A_RS13730 and Maq22A_RS13720

34. L-methionine S-oxide transport via ABC system (rxn05613_c0)
   H2O [cytosol] + ATP [cytosol] + L-Methionine S-oxide [extracellular space] => ADP [cytosol] + Phosphate [cytosol] + H+ [cytosol] + L-Methionine S-oxide [cytosol]
   Genes: Maq22A_RS13470 and Maq22A_RS13465

35. chlorideion transport out via diffusion (rxn10473_c0)
   Cl- [cytosol] <=> Cl- [extracellular space]
   Genes: Maq22A_RS17790 and Maq22A_RS03075

36. oligopeptide-transporting ATPase (rxn05544_c0), EC 3.6.3.23, 3.A.1.5.-
   H2O [cytosol] + ATP [cytosol] + Ala-Leu [extracellular space] => ADP [cytosol] + Phosphate [cytosol] + H+ [cytosol] + Ala-Leu [cytosol]
   Genes: (Maq22A_RS21050 and Maq22A_RS19175 and Maq22A_RS20960 and Maq22A_RS24760 and Maq22A_RS31445 and Maq22A_RS11160 and Maq22A_RS13230) or (Maq22A_RS09770 and Maq22A_RS07105 and Maq22A_RS16360) or (Maq22A_RS09655 and Maq22A_RS16365 and Maq22A_RS21045 and Maq22A_RS19180) or (Maq22A_RS24370 and Maq22A_RS27110 and Maq22A_RS21065 and Maq22A_RS16090 and Maq22A_RS03735 and Maq22A_RS33305) or (Maq22A_RS07095 and Maq22A_RS21290 and Maq22A_RS16350)

37. nitrate-transporting ATPase (rxn05171_c0), EC 3.6.3.26, 7.3.2.e
   H2O [cytosol] + ATP [cytosol] + Nitrate [extracellular space] => ADP [cytosol] + Phosphate [cytosol] + H+ [cytosol] + Nitrate [cytosol]
   Genes: Maq22A_RS22045 and Maq22A_RS05445 and Maq22A_RS23080 and Maq22A_RS32760

38. nitrate transport in via proton symport (rxn05627_c0)
   H+ [extracellular space] + Nitrate [extracellular space] <=> H+ [cytosol] + Nitrate [cytosol]
   Genes: Maq22A_RS10435 and Maq22A_RS01865 and Maq22A_RS06320 and Maq22A_RS07675 and Maq22A_RS27265

39. cadminum transport out via antiport (rxn05517_c0)
   H+ [extracellular space] + K+ [extracellular space] + Cd2+ [cytosol] <=> H+ [cytosol] + K+ [cytosol] + Cd2+ [extracellular space]
   Genes: Maq22A_RS21865 and Maq22A_RS29470 and Maq22A_RS29525 and Maq22A_RS29465 and Maq22A_RS15110

40. ethanolamine transport in/out via proton symport (rxn05551_c0), EC 2.A.3.5.-
   H+ [extracellular space] + Aminoethanol [extracellular space] <=> H+ [cytosol] + Aminoethanol [cytosol]
   Genes: Maq22A_RS17560

41. cysteate transport via ABC system (rxn05599_c0)
   H2O [cytosol] + ATP [cytosol] + L-Cysteate [extracellular space] => ADP [cytosol] + Phosphate [cytosol] + H+ [cytosol] + L-Cysteate [cytosol]
   Genes: Maq22A_RS22035 and Maq22A_RS00060 and Maq22A_RS32755 and Maq22A_RS10465 and Maq22A_RS05440 and Maq22A_RS10460 and Maq22A_RS10455 and Maq22A_RS22040 and Maq22A_RS05435 and Maq22A_RS15480 and Maq22A_RS25565

42. oligopeptide-transporting ATPase (rxn05537_c0), EC 3.6.3.23
   H2O [cytosol] + ATP [cytosol] + gly-asp-L [extracellular space] => ADP [cytosol] + Phosphate [cytosol] + H+ [cytosol] + gly-asp-L [cytosol]
   Genes: (Maq22A_RS21050 and Maq22A_RS19175 and Maq22A_RS24760 and Maq22A_RS20960 and Maq22A_RS31445 and Maq22A_RS11160 and Maq22A_RS13230) or (Maq22A_RS09770 and Maq22A_RS07105 and Maq22A_RS16360) or (Maq22A_RS09655 and Maq22A_RS16365 and Maq22A_RS21045 and Maq22A_RS19180) or (Maq22A_RS24370 and Maq22A_RS27110 and Maq22A_RS21065 and Maq22A_RS16090 and Maq22A_RS03735 and Maq22A_RS33305) or (Maq22A_RS07095 and Maq22A_RS21290 and Maq22A_RS16350)

43. Fe(III)dicitrate-ABC transport (rxn05189_c0), EC 3.6.3.34, 7.2.2.r
   H2O [cytosol] + ATP [cytosol] + Fe(III)dicitrate [extracellular space] => ADP [cytosol] + Phosphate [cytosol] + H+ [cytosol] + Fe(III)dicitrate [cytosol]
   Genes: Maq22A_RS28570

44. MOPS transport via ABC system (rxn05620_c0)
   H2O [cytosol] + ATP [cytosol] + MOPS [extracellular space] => ADP [cytosol] + Phosphate [cytosol] + H+ [cytosol] + MOPS [cytosol]
   Genes: Maq22A_RS22035 and Maq22A_RS00060 and Maq22A_RS10465 and Maq22A_RS32755 and Maq22A_RS05440 and Maq22A_RS10460 and Maq22A_RS10455 and Maq22A_RS22040 and Maq22A_RS05435 and Maq22A_RS15480 and Maq22A_RS25565

45. Hypoxanthine ion-coupled transport (rxn05201_c0)
   H+ [extracellular space] + HYXN [extracellular space] <=> H+ [cytosol] + HYXN [cytosol]
   Genes: Maq22A_RS24205

46. Dipeptide transport via ABC system (gly-pro-L) (rxn05538_c0), EC 3.A.1.5.-
   H2O [cytosol] + ATP [cytosol] + gly-pro-L [extracellular space] => ADP [cytosol] + Phosphate [cytosol] + H+ [cytosol] + gly-pro-L [cytosol]
   Genes: (Maq22A_RS21050 and Maq22A_RS19175 and Maq22A_RS20960 and Maq22A_RS24760 and Maq22A_RS31445 and Maq22A_RS11160 and Maq22A_RS13230) or (Maq22A_RS09770 and Maq22A_RS07105 and Maq22A_RS16360) or (Maq22A_RS09655 and Maq22A_RS16365 and Maq22A_RS21045 and Maq22A_RS19180) or (Maq22A_RS24370 and Maq22A_RS27110 and Maq22A_RS21065 and Maq22A_RS16090 and Maq22A_RS03735 and Maq22A_RS33305) or (Maq22A_RS07095 and Maq22A_RS21290 and Maq22A_RS16350)

47. sulfate transport in via proton symport (rxn05651_c0), EC 2.A.53.-.-
   Sulfate [extracellular space] + H+ [extracellular space] <=> Sulfate [cytosol] + H+ [cytosol]
   Genes: Maq22A_RS30335 and Maq22A_RS16425

48. cytochrome-c oxidase (H+/e- = 2) (rxn10043_c0), EC 1.9.3.1
   0.5 O2 [cytosol] + 6 H+ [cytosol] + 2 Cytochrome c2+ [cytosol] <=> H2O [cytosol] + 4 H+ [extracellular space] + 2 Cytochrome c3+ [cytosol]
   Genes: Maq22A_RS07290 and Maq22A_RS07280 and Maq22A_RS26735 and Maq22A_RS07285 and Maq22A_RS26750 and Maq22A_RS26755

49. D-ribose transport out via ABC system (rxn05644_c0), EC 3.A.1.2.-
   H2O [cytosol] + ATP [cytosol] + D-Ribose [cytosol] => ADP [cytosol] + Phosphate [cytosol] + H+ [cytosol] + D-Ribose [extracellular space]
   Genes: Maq22A_RS26950 and Maq22A_RS26945 and Maq22A_RS26975 and Maq22A_RS26970

50. Gly-Leu ABC transporters (rxn12849_c0), EC 3.A.1.5.-
   H2O [cytosol] + ATP [cytosol] + Gly-Leu [extracellular space] => ADP [cytosol] + Phosphate [cytosol] + H+ [cytosol] + Gly-Leu [cytosol]
   Genes: (Maq22A_RS21050 and Maq22A_RS19175 and Maq22A_RS24760 and Maq22A_RS20960 and Maq22A_RS31445 and Maq22A_RS11160 and Maq22A_RS13230) or (Maq22A_RS09770 and Maq22A_RS07105 and Maq22A_RS16360) or (Maq22A_RS09655 and Maq22A_RS16365 and Maq22A_RS21045 and Maq22A_RS19180) or (Maq22A_RS24370 and Maq22A_RS27110 and Maq22A_RS21065 and Maq22A_RS16090 and Maq22A_RS03735 and Maq22A_RS33305) or (Maq22A_RS07095 and Maq22A_RS21290 and Maq22A_RS16350)

51. Biotin ABC transporter (rxn05223_c0)
   H2O [cytosol] + ATP [cytosol] + BIOT [extracellular space] => ADP [cytosol] + Phosphate [cytosol] + H+ [cytosol] + BIOT [cytosol]
   Genes: Maq22A_RS23515 and Maq22A_RS07775

52. O2 transport via diffusion (rxn05468_c0)
   O2 [extracellular space] <=> O2 [cytosol]

53. Vitamin ABC transport (rxn05187_c0)
   H2O [cytosol] + ATP [cytosol] + Vitamin B12 [extracellular space] => ADP [cytosol] + Phosphate [cytosol] + H+ [cytosol] + Vitamin B12 [cytosol]
   Genes: Maq22A_RS10770

54. Dipeptide transport via ABC system (gly-glu) (rxn05534_c0)
   H2O [cytosol] + ATP [cytosol] + gly-glu-L [extracellular space] => ADP [cytosol] + Phosphate [cytosol] + H+ [cytosol] + gly-glu-L [cytosol]
   Genes: (Maq22A_RS21050 and Maq22A_RS19175 and Maq22A_RS20960 and Maq22A_RS24760 and Maq22A_RS31445 and Maq22A_RS11160 and Maq22A_RS13230) or (Maq22A_RS09770 and Maq22A_RS07105 and Maq22A_RS16360) or (Maq22A_RS09655 and Maq22A_RS16365 and Maq22A_RS21045 and Maq22A_RS19180) or (Maq22A_RS24370 and Maq22A_RS27110 and Maq22A_RS21065 and Maq22A_RS16090 and Maq22A_RS03735 and Maq22A_RS33305) or (Maq22A_RS07095 and Maq22A_RS21290 and Maq22A_RS16350)

55. L-valine transport in via proton symport (rxn05669_c0)
   H+ [extracellular space] + L-Valine [extracellular space] <=> H+ [cytosol] + L-Valine [cytosol]
   Genes: Maq22A_RS00415

56. oligopeptide-transporting ATPase (rxn05540_c0), EC 3.6.3.23, 3.A.1.5.-
   H2O [cytosol] + ATP [cytosol] + Ala-Gln [extracellular space] => ADP [cytosol] + Phosphate [cytosol] + H+ [cytosol] + Ala-Gln [cytosol]
   Genes: (Maq22A_RS21050 and Maq22A_RS19175 and Maq22A_RS20960 and Maq22A_RS24760 and Maq22A_RS31445 and Maq22A_RS11160 and Maq22A_RS13230) or (Maq22A_RS09770 and Maq22A_RS07105 and Maq22A_RS16360) or (Maq22A_RS09655 and Maq22A_RS16365 and Maq22A_RS21045 and Maq22A_RS19180) or (Maq22A_RS24370 and Maq22A_RS27110 and Maq22A_RS21065 and Maq22A_RS16090 and Maq22A_RS03735 and Maq22A_RS33305) or (Maq22A_RS07095 and Maq22A_RS21290 and Maq22A_RS16350)

57. Uracil permease (rxn05197_c0), EC 2.A.40.-.-
   H+ [extracellular space] + Uracil [extracellular space] <=> H+ [cytosol] + Uracil [cytosol]
   Genes: Maq22A_RS15305

58. Dipeptide transport via ABC system (met-ala) (rxn05536_c0), EC 3.A.1.5.-
   H2O [cytosol] + ATP [cytosol] + met-L-ala-L [extracellular space] => ADP [cytosol] + Phosphate [cytosol] + H+ [cytosol] + met-L-ala-L [cytosol]
   Genes: (Maq22A_RS21050 and Maq22A_RS19175 and Maq22A_RS24760 and Maq22A_RS20960 and Maq22A_RS31445 and Maq22A_RS11160 and Maq22A_RS13230) or (Maq22A_RS09770 and Maq22A_RS07105 and Maq22A_RS16360) or (Maq22A_RS09655 and Maq22A_RS16365 and Maq22A_RS21045 and Maq22A_RS19180) or (Maq22A_RS24370 and Maq22A_RS27110 and Maq22A_RS21065 and Maq22A_RS16090 and Maq22A_RS03735 and Maq22A_RS33305) or (Maq22A_RS07095 and Maq22A_RS21290 and Maq22A_RS16350)

59. Dipeptide transport via ABC system (gly-asn) (rxn05546_c0), EC 3.A.1.5.-
   H2O [cytosol] + ATP [cytosol] + gly-asn-L [extracellular space] => ADP [cytosol] + Phosphate [cytosol] + H+ [cytosol] + gly-asn-L [cytosol]
   Genes: (Maq22A_RS21050 and Maq22A_RS19175 and Maq22A_RS20960 and Maq22A_RS24760 and Maq22A_RS31445 and Maq22A_RS11160 and Maq22A_RS13230) or (Maq22A_RS09770 and Maq22A_RS07105 and Maq22A_RS16360) or (Maq22A_RS09655 and Maq22A_RS16365 and Maq22A_RS21045 and Maq22A_RS19180) or (Maq22A_RS24370 and Maq22A_RS27110 and Maq22A_RS21065 and Maq22A_RS16090 and Maq22A_RS03735 and Maq22A_RS33305) or (Maq22A_RS07095 and Maq22A_RS21290 and Maq22A_RS16350)

60. Octadecanoate transport via proton symport (rxn10161_c0)
   H+ [extracellular space] + ocdca [extracellular space] <=> H+ [cytosol] + ocdca [cytosol]
   Genes: Maq22A_RS05565

61. oligopeptide-transporting ATPase (rxn05543_c0), EC 3.6.3.23, 3.A.1.5.-
   H2O [cytosol] + ATP [cytosol] + Ala-His [extracellular space] => ADP [cytosol] + Phosphate [cytosol] + H+ [cytosol] + Ala-His [cytosol]
   Genes: (Maq22A_RS21050 and Maq22A_RS19175 and Maq22A_RS20960 and Maq22A_RS24760 and Maq22A_RS31445 and Maq22A_RS11160 and Maq22A_RS13230) or (Maq22A_RS09770 and Maq22A_RS07105 and Maq22A_RS16360) or (Maq22A_RS09655 and Maq22A_RS16365 and Maq22A_RS21045 and Maq22A_RS19180) or (Maq22A_RS24370 and Maq22A_RS27110 and Maq22A_RS21065 and Maq22A_RS16090 and Maq22A_RS03735 and Maq22A_RS33305) or (Maq22A_RS07095 and Maq22A_RS21290 and Maq22A_RS16350)

62. Maltose permease MAL31 (rxn05605_c0), EC 2.A.56.-.-
   H+ [extracellular space] + L-Malate [extracellular space] <=> H+ [cytosol] + L-Malate [cytosol]
   Genes: Maq22A_RS21875 and Maq22A_RS09120

63. CO2 transporter via diffusion (rxn05467_c0)
   CO2 [extracellular space] <=> CO2 [cytosol]

64. Copper transport via ABC system (rxn10481_c0)
   H2O [cytosol] + ATP [cytosol] + Cu2+ [extracellular space] => ADP [cytosol] + Phosphate [cytosol] + Cu2+ [cytosol] + H+ [cytosol]
   Genes: Maq22A_RS29275 and Maq22A_RS13665 and Maq22A_RS24690 and Maq22A_RS29000

65. Copper-transporting ATPase (rxn05528_c0), EC 3.6.3.-, 3.6.3.4, 3.A.3.-.-
   H2O [cytosol] + ATP [cytosol] + Cu2+ [cytosol] => ADP [cytosol] + Phosphate [cytosol] + Cu2+ [extracellular space] + H+ [cytosol]
   Genes: Maq22A_RS29275 and Maq22A_RS13665 and Maq22A_RS24690 and Maq22A_RS29000

66. Mg2+-importing ATPase (rxn10571_c0), EC 3.6.3.2, 7.2.2.m
   H2O [cytosol] + ATP [cytosol] + Mg [extracellular space] => ADP [cytosol] + Phosphate [cytosol] + H+ [cytosol] + Mg [cytosol]

67. magnesium transport in/out via permease (no H+) (rxn05616_c0), EC 1.A.35.-.-
   Mg [cytosol] <=> Mg [extracellular space]
   Genes: Maq22A_RS26675 and Maq22A_RS16845 and Maq22A_RS30460

68. EX_pro_L_e (rxn10945_c0)
   L-Proline [cytosol] <=> L-Proline [extracellular space]
   Genes: Maq22A_RS01000 and Maq22A_RS12230 and Maq22A_RS14480

69. L-proline transport in via proton symport (rxn05638_c0)
   H+ [extracellular space] + L-Proline [extracellular space] <=> H+ [cytosol] + L-Proline [cytosol]
   Genes: Maq22A_RS01000 and Maq22A_RS12230 and Maq22A_RS14480